One subsystem of KBase model GCF_000020625.1, a genome-scale metabolic model of Prosthecochloris aestuarii DSM 271: 8 reactions and 7 genes.
The model file names no subsystems; reactions are grouped by the subsystem or pathway that their identifiers have in BiGG, VMH, KEGG or MetaCyc, so a group may be only a fragment of its pathway.

reaction | equation | compartment | EC | gene rule | PMID
acetyl-CoA:3-methyl-2-oxobutanoate C-acetyltransferase (thioester-hydrolysing, carboxymethyl-forming) | H2O + Acetyl-CoA + 3-Methyl-2-oxobutanoate → CoA + H+ + 2-Isopropylmalate | cytosol | 2.3.3.13, 4.1.3.12 | PAES_RS00920 and PAES_RS03705 | -
2-Isopropylmalate hydro-lyase | 2-Isopropylmalate ⇌ H2O + 2-Isopropylmaleate | cytosol | 4.2.1.33 | PAES_RS03695 or PAES_RS03700 or (PAES_RS03695 and PAES_RS03700) | -
3-Isopropylmalate hydro-lyase | 3-Isopropylmalate ⇌ H2O + 2-Isopropylmaleate | cytosol | 4.2.1.33 | PAES_RS03695 or PAES_RS03700 or (PAES_RS03700 and PAES_RS03695) | -
(S)-2-Aceto-2-hydroxybutanoate:NADP+ oxidoreductase (isomerizing) | 2-Aceto-2-hydroxybutanoate ⇌ (R)-3-Hydroxy-3-methyl-2-oxopentanoate | cytosol | 1.1.1.86, 5.4.99.3 | PAES_RS03715 | -
(R)-2,3-Dihydroxy-3-methylpentanoate:NADP+ oxidoreductase (isomerizing) | NADP + 2,3-Dihydroxy-3-methylvalerate ⇌ NADPH + H+ + (R)-3-Hydroxy-3-methyl-2-oxopentanoate | cytosol | 1.1.1.86 | PAES_RS03715 | -
3-Isopropylmalate:NAD+ oxidoreductase | NAD + 3-Isopropylmalate ⇌ NADH + H+ + 2-isopropyl-3-oxosuccinate | cytosol | 1.1.1.85 | PAES_RS03710 | -
(R)-2,3-Dihydroxy-3-methylpentanoate hydro-lyase | 2,3-Dihydroxy-3-methylvalerate → H2O + 3MOP | cytosol | 4.2.1.9 | PAES_RS03730 | -
(R)-2,3-Dihydroxy-3-methylbutanoate:NADP+ oxidoreductase (isomerizing) | NADP + 2,3-Dihydroxy-isovalerate ⇌ NADPH + H+ + 2-Oxo-3-hydroxyisovalerate | cytosol | 1.1.1.86 | PAES_RS03715 | -

Subsystem: Valine, leucine and isoleucine biosynthesis